Glycerophospholipid metabolism in Streptococcus pneumoniae (strain P1031)
Subsystem of Path2Models BMID000000140475, a genome-scale metabolic model of Streptococcus pneumoniae (strain P1031). It holds 18 reactions and 20 genes.
The model assigns no subsystems; reactions are grouped by the KEGG pathway of their KEGG reaction, so a group may be only a fragment of its pathway. Arrows are two-way because the pipeline did not curate directions.

reaction | equation | compartment | EC | gene rule | PMID
sn-Glycero-3-phosphoethanolamine glycerophosphohydrolase | H2O + sn-glycero-3-phosphoethanolamine zwitterion <=> H(+) + ethanolamine + sn-glycerol 3-phosphate(2-) | intracellular | 3.1.4.2, 3.1.4.46 | SPP_1000 | -
acyl-CoA:sn-glycerol-3-phosphate 1-O-acyltransferase | CoA + 1-acyl-sn-glycerol 3-phosphate <=> acyl-CoA + sn-glycerol 3-phosphate(2-) | intracellular | 2.3.1.15 | SPP_0101 or SPP_0859 or MetaCyc_GHE7_100_MONOMER or MetaCyc_GHE7_842_MONOMER | -
acyl-CoA:1-acyl-sn-glycerol-3-phosphate 2-O-acyltransferase | a 1,2-diacylglycerol-3-phosphate + CoA <=> 1-acyl-sn-glycerol 3-phosphate + acyl-CoA | intracellular | 2.3.1.51 | SPP_1645 | -
sn-Glycerol-3-phosphate:oxygen 2-oxidoreductase | dioxygen + sn-glycerol 3-phosphate(2-) <=> hydrogen peroxide + glycerone phosphate | intracellular | 1.1.3.21 | SPP_2236 or MetaCyc_GHE7_2194_MONOMER | -
sn-Glycerol-3-phosphate:NAD+ 2-oxidoreductase | H(+) + NADH(2-) + glycerone phosphate <=> sn-glycerol 3-phosphate(2-) + NAD(+) | intracellular | 1.1.1.261, 1.1.1.8, 1.1.1.94 | SPP_2146 | -
sn-Glycerol-3-phosphate:NADP+ 2-oxidoreductase | H(+) + NADPH + glycerone phosphate <=> NADP(+) + sn-glycerol 3-phosphate(2-) | intracellular | 1.1.1.261, 1.1.1.94 | SPP_2146 or MetaCyc_GHE7_2103_MONOMER | -
sn-Glycero-3-phosphocholine glycerophosphohydrolase | H2O + L-alpha-glycerophosphocholine <=> H(+) + sn-glycerol 3-phosphate(2-) + choline | intracellular | 3.1.4.2, 3.1.4.46 | SPP_1000 | -
ATP:choline phosphotransferase | H(+) + choline phosphate + ADP <=> ATP + choline | intracellular | 2.7.1.32 | MetaCyc_GHE7_1282_MONOMER | -
CDP-diacylglycerol:sn-glycerol-3-phosphate 3-phosphatidyltransferase | H(+) + CMP + 3-(3-sn-phosphatidyl)-sn-glycerol 1-phosphate <=> a CDP-diacylglycerol + sn-glycerol 3-phosphate(2-) | intracellular | 2.7.8.5 | SPP_2274 or MetaCyc_GHE7_2232_MONOMER | -
CTP:phosphatidate cytidyltransferase | H(+) + diphosphate(3-) + a CDP-diacylglycerol <=> H(+) + a 1,2-diacylglycerol-3-phosphate + CTP(3-) | intracellular | 2.7.7.41 | SPP_0312 or MetaCyc_GHE7_304_MONOMER | -
ATP:1,2-diacylglycerol 3-phosphotransferase | H(+) + a 1,2-diacylglycerol-3-phosphate + ADP <=> ATP + 1,2-diacyl-sn-glycerol | intracellular | 2.7.1.107 | SPP_0974 or MetaCyc_GHE7_957_MONOMER | -
1,2-diacyl-sn-glycerol 3-phosphate phosphohydrolase | 1,2-diacyl-sn-glycerol + phosphate <=> a 1,2-diacylglycerol-3-phosphate + H2O | intracellular | 3.1.3.4, 3.1.3.81 | SPP_0974 | -
CTP:1,2-diacyl-sn-glycerol 3-phosphotransferase | H(+) + a 1,2-diacylglycerol-3-phosphate + CDP <=> 1,2-diacyl-sn-glycerol + CTP(3-) | intracellular | 2.7.1.174 | SPP_0974 | -
CDP-choline:1,2-diacyl-sn-glycerol cholinephosphotransferase | H(+) + a 1,2-diacyl-sn-glycero-3-phosphocholine + CMP <=> CDP-choline(1-) + 1,2-diacyl-sn-glycerol | intracellular | 2.7.8.2 | - | -
CTP:choline-phosphate cytidylyltransferase | H(+) + choline phosphate + CTP(3-) <=> H(+) + diphosphate(3-) + CDP-choline(1-) | intracellular | 2.7.7.15 | - | -
CDP-diacylglycerol:phosphatidylglycerol 3-phosphatidyltransferase | H(+) + CMP + a cardiolipin <=> a CDP-diacylglycerol + sn-glycerol 3-phosphate(2-) | intracellular | 2.7.8.-, 2.7.8.5 | SPP_0251 or MetaCyc_GHE7_246_MONOMER | -
R07390 | alditol + a cardiolipin <=> 2 sn-glycerol 3-phosphate(2-) | intracellular | 2.7.8.- | SPP_0251 or MetaCyc_GHE7_246_MONOMER | -
Phosphatidylglycerophosphate phosphohydrolase | H2O + 3-(3-sn-phosphatidyl)-sn-glycerol 1-phosphate <=> sn-glycerol 3-phosphate(2-) + phosphate | intracellular | 3.1.3.27 | MetaCyc_GHE7_1327_MONOMER | -

Genes: SPP_1645, SPP_0101, SPP_0859, MetaCyc_GHE7_100_MONOMER, MetaCyc_GHE7_842_MONOMER, SPP_0974, MetaCyc_GHE7_957_MONOMER, SPP_2236, MetaCyc_GHE7_2194_MONOMER, SPP_1000, SPP_2146, MetaCyc_GHE7_2103_MONOMER, SPP_0312, MetaCyc_GHE7_304_MONOMER, SPP_2274, MetaCyc_GHE7_2232_MONOMER, SPP_0251, MetaCyc_GHE7_246_MONOMER, MetaCyc_GHE7_1327_MONOMER, MetaCyc_GHE7_1282_MONOMER